Glyoxylate and dicarboxylate metabolism in Peptostreptococcus anaerobius VPI 4330 DSM 2949
Subsystem of EMBL GEMs Peptostreptococcus anaerobius VPI 4330 DSM 2949, a genome-scale metabolic model of Peptostreptococcus anaerobius VPI 4330 DSM 2949. It holds 3 reactions and 1 gene.
The model file names no subsystems; reactions are grouped by the subsystem or pathway that their identifiers have in BiGG, VMH, KEGG or MetaCyc, so a group may be only a fragment of its pathway.

reaction | equation | compartment | EC | gene rule | PMID
GLYCTO1: Glycolate oxidase | Glycolate + O2 → Glyoxylate + Hydrogen peroxide | cytosol | 1.1.3.15 | - | -
GLXO1: Glyoxylate oxidase | Glyoxylate + H2O + NAD+ → 2 H+ + NADH + Oxalate | cytosol | - | WP_019595445.1 | -
SPT_syn: Serine-glyoxilate aminotransferase | Glyoxylate + L-Serine ⇌ Glycine + Hydroxypyruvate | cytosol | 2.6.1.45 | - | -